Ubiquinone and other terpenoid-quinone biosynthesis in Rickettsia prowazekii str. Breinl
Subsystem of 1290428.3 (emmamglass/Bacterial_Pathogens_GENRE_Database), a genome-scale metabolic model of Rickettsia prowazekii str. Breinl. It holds 17 reactions and 11 genes.
The model file names no subsystems; reactions are grouped by the subsystem or pathway that their identifiers have in BiGG, VMH, KEGG or MetaCyc, so a group may be only a fragment of its pathway.
The model names genes by KEGG entries, such as rpl:H375_8460. These are probably homologs, not this organism's own genes.

reaction | equation | compartment | EC | gene rule | PMID
All-Trans-Octaprenyl-Diphosphate:4-Hydroxybenzoate 3-Octaprenyltransferase | 4-Hydroxybenzoate + Farnesylfarnesylgeraniol => 3-Octaprenyl-4-hydroxybenzoate + PPi + H+ | cytosol | 2.5.1.-, 2.5.1.39 | rpl:H375_8460 | -
Polyisopentenylpyrolinate:4-hydroxybenzoate nonaprenyltransferase | Polyprenyl diphosphate + 4-Hydroxybenzoate <=> 4-Hydroxy-3-polyprenylbenzoate + PPi + H+ | cytosol | 2.5.1.-, 2.5.1.39 | rpl:H375_8460 | -
4-hydroxy-3-polyprenylbenzoate carboxy-lyase | 2-Polyprenylphenol + CO2 <=> H+ + 4-Hydroxy-3-polyprenylbenzoate | cytosol | 4.1.1.- | rpl:H375_7030 or rpr:RP541 | -
R05614 | S-Adenosyl-L-methionine + 2-Octaprenyl-3-methyl-5-hydroxy-6-methoxy-1,4-benzoquinone <=> S-Adenosyl-homocysteine + Ubiquinone-8 + 3 H+ | cytosol | 2.1.1.64 | rdp:RD2015_1867 or aft:BBF96_13790 or rpr:RP622 | -
S-Adenosyl-L-Methionine:3-(All-Trans-Octaprenyl)Benzene-1,2-Diol 2-O-Methyltransferase | 2-Octaprenyl-6-hydroxyphenol + S-Adenosyl-L-methionine <=> 2-Octaprenyl-6-methoxyphenol + S-Adenosyl-homocysteine + H+ | cytosol | 2.1.1.222 | rdp:RD2015_1867 or aft:BBF96_13790 or rpr:RP622 | -
S-Adenosyl-L-Methionine:3-Polyprenylcatechol 1-O-Methyltransferase; | 3-Polyprenylcatechol + S-Adenosyl-L-methionine <=> 2-Polyprenyl-6-methoxyphenol + S-Adenosyl-homocysteine + H+ | cytosol | 2.1.1.-, 2.1.1.222 | rdp:RD2015_1867 or aft:BBF96_13790 or rpr:RP622 | -
R08781 | 2-Polyprenyl-3-methyl-5-hydroxy-6-methoxy-1,4-benzoquinone + S-Adenosyl-L-methionine <=> Q + S-Adenosyl-homocysteine | cytosol | 2.1.1.114, 2.1.1.64 | rdp:RD2015_1867 or aft:BBF96_13790 or rpr:RP622 | -
R08774 | S-Adenosyl-L-methionine + 2-Polyprenyl-6-methoxy-1,4-benzoquinone <=> 2-Polyprenyl-3-methyl-6-methoxy-1,4-benzoquinone + S-Adenosyl-homocysteine + H+ | cytosol | 2.1.1.201 | rpo:MA1_03260 | -
S-Adenosyl-L-Methione:Demethylmenaquinone Methyltransferase | 2dmmq7 + S-Adenosyl-L-methionine <=> S-Adenosyl-homocysteine + H+ + mql7 | cytosol | 2.1.1.163 | rpo:MA1_03260 | -
S-adenosyl-L-methione:demethylmenaquinol methyltransferase | Demethylmenaquinol + S-Adenosyl-L-methionine <=> S-Adenosyl-homocysteine + H+ + Menaquinol | cytosol | 2.1.1.163 | rpo:MA1_03260 | -
Nadh:Menaquinone Oxidoreductase | mql7 + NADH + H+ <=> Menaquinol + NAD | cytosol | 1.6.5.2 | dat:HRM2_16600 | -
R08775 | NADPH + O2 + 2-Polyprenyl-3-methyl-6-methoxy-1,4-benzoquinone <=> 2-Polyprenyl-3-methyl-5-hydroxy-6-methoxy-1,4-benzoquinone + H2O + NADP | cytosol | 1.14.13.- | rpl:H375_4330 | -
R08773 | O2 + 2-Polyprenyl-6-methoxyphenol <=> 2-Polyprenyl-6-methoxy-1,4-benzoquinone + H2O | cytosol | 1.14.13.- | rpo:MA1_02680 | -
rxn03397_c | S-Adenosyl-L-methionine + 2-Octaprenyl-6-methoxy-1,4-benzoquinone => 2-Octaprenyl-3-methyl-6-methoxy-1,4-benzoquinone + S-Adenosyl-homocysteine + H+ | cytosol | 2.1.1.201 | rpo:MA1_03260 | -
rxn04674 | Demethylphylloquinone + S-Adenosyl-L-methionine => S-Adenosyl-homocysteine + H+ + Vitamin K1 | cytosol | 2.1.1.163 | rpo:MA1_03260 | -
Nadh:Phylloquinone Oxidoreductase | Vitamin K1 + AH2 <=> Phytonadiol + A | cytosol | 1.6.5.2 | dat:HRM2_16600 | -
Tyrosine Transaminase | 2-Oxoglutarate + L-Tyrosine <=> p-hydroxyphenylpyruvate + L-Glutamate | cytosol | 2.6.1.1, 2.6.1.5, 2.6.1.57 | rpr:RP091 | -

Genes: rpl:H375_8460, rdp:RD2015_1867, aft:BBF96_13790, rpr:RP622, rpo:MA1_02680, dat:HRM2_16600, rpo:MA1_03260, rpl:H375_7030, rpr:RP541, rpr:RP091, rpl:H375_4330